A KEGG organism pathway
Organism: Salmonella enterica subsp. enterica serovar Cubana (Prokaryotes > Bacteria > Enterobacteria > Salmonella)
Derived from the reference map by orthology, which does not show that the pathway is active here.

Reactions:
  3-Hydroxyanthranilate => Cinnavalininate. 2 3-Hydroxyanthranilate + 4 Oxygen <=> Cinnavalininate + 2 Superoxide + 2 Hydrogen peroxide + 2 H+ (R02670, EC 1.11.1.21, 1.11.1.6). Catalysed by catalase: katE (CFSAN002050_12990); catalase-peroxidase: CFSAN002050_03375.
  2-Oxoadipate => Glutaryl-CoA. 2-Oxoadipate + CoA + NAD+ <=> Glutaryl-CoA + CO2 + NADH + H+ (R01933, EC 1.2.1.-). Catalysed by dihydrolipoyl dehydrogenase: CFSAN002050_07225; 2-oxoglutarate dehydrogenase E2 component (dihydrolipoamide succinyltransferase): CFSAN002050_10235.
  Crotonoyl-CoA => (S)-3-Hydroxybutanoyl-CoA. (S)-3-Hydroxybutanoyl-CoA <=> Crotonoyl-CoA + H2O (R03026, EC 4.2.1.17). Catalysed by 3-hydroxyacyl-CoA dehydrogenase / enoyl-CoA hydratase / 3-hydroxybutyryl-CoA epimerase: fadJ (CFSAN002050_18870); 3-hydroxyacyl-CoA dehydrogenase / enoyl-CoA hydratase / 3-hydroxybutyryl-CoA epimerase / enoyl-CoA isomerase: fadB (CFSAN002050_02795).
  (S)-3-Hydroxybutanoyl-CoA => Acetoacetyl-CoA. (S)-3-Hydroxybutanoyl-CoA + NAD+ <=> Acetoacetyl-CoA + NADH + H+ (R01975, EC 1.1.1.35). Catalysed by 3-hydroxyacyl-CoA dehydrogenase / enoyl-CoA hydratase / 3-hydroxybutyryl-CoA epimerase: fadJ; 3-hydroxyacyl-CoA dehydrogenase / enoyl-CoA hydratase / 3-hydroxybutyryl-CoA epimerase / enoyl-CoA isomerase: fadB.
  Acetoacetyl-CoA => Acetyl-CoA. 2 Acetyl-CoA <=> CoA + Acetoacetyl-CoA (R00238, EC 2.3.1.9). Catalysed by acetyl-CoA C-acetyltransferase: CFSAN002050_21450.

The pathway described above: Tryptophan metabolism - Salmonella enterica subsp. enterica serovar Cubana
KEGG pathway seec00380
Class: Metabolism > Amino acid metabolism
